Membrane Lipid Metabolism in Achromobacter xylosoxidans
Subsystem of Achromobacter xylosoxidans JMCD_G1432 (cristalzucsd/Achromobacter_xylosoxidans), a genome-scale metabolic model of Achromobacter xylosoxidans. It holds 43 reactions and 41 genes.
The model file names no subsystems; reactions are grouped by the subsystem or pathway that their identifiers have in BiGG, VMH, KEGG or MetaCyc, so a group may be only a fragment of its pathway.

1. Acyl-CoA dehydrogenase (octadecanoyl-CoA)
   Stearoyl-CoA (n-C18:0CoA) + FAD ⇌ FADH2 + Trans-Octadec-2-enoyl-CoA  (cytoplasm)
   Genes: fig|222.466.peg.3217
   Rhea 40846, 47240; MetaNetX MNXR95317

2. 3-hydroxyacyl-CoA dehydratase (3-hydroxyoctadecanoyl-CoA), EC 4.2.1.134, 4.2.1.17
   (S)-3-Hydroxyoctadecanoyl-CoA ⇌ Trans-Octadec-2-enoyl-CoA + H2O  (cytoplasm)
   Genes: fig|222.466.peg.479 or fig|222.466.peg.478 or fig|222.466.peg.283 or fig|222.466.peg.7341 or fig|222.466.peg.7321 or fig|222.466.peg.5676 or fig|222.466.peg.4994 or fig|222.466.peg.4381 or fig|222.466.peg.3890 or fig|222.466.peg.3213 or fig|222.466.peg.3193 or fig|222.466.peg.2640
   MetaNetX MNXR97893

3. 3-cis-2-trans-enoyl-CoA isomerase, EC 5.3.3.8
   Octadecenoyl-CoA (n-C18:1CoA) ⇌ Trans-Octadec-2-enoyl-CoA  (cytoplasm)
   Genes: fig|222.466.peg.3213
   MetaNetX MNXR96942

4. Acyl-CoA dehydrogenase (dodecanoyl-CoA), EC 1.3.99.3, 1.3.99.-, 1.3.3.6, 1.3.8.8, 1.3.8.7
   Dodecanoyl-CoA (n-C12:0CoA) + FAD ⇌ FADH2 + Trans-Dodec-2-enoyl-CoA  (cytoplasm)
   Genes: fig|222.466.peg.7322 or fig|222.466.peg.4379 or fig|222.466.peg.2827
   Rhea 47298, 47296; KEGG R03857; MetaNetX MNXR95299

5. 3-hydroxyacyl-CoA dehydratase (3-hydroxydodecanoyl-CoA), EC 4.2.1.17, 4.2.1.74
   (S)-3-Hydroxydodecanoyl-CoA ⇌ H2O + Trans-Dodec-2-enoyl-CoA  (cytoplasm)
   Genes: fig|222.466.peg.479 or fig|222.466.peg.478 or fig|222.466.peg.283 or fig|222.466.peg.7341 or fig|222.466.peg.7321 or fig|222.466.peg.5676 or fig|222.466.peg.4994 or fig|222.466.peg.4381 or fig|222.466.peg.3890 or fig|222.466.peg.3213 or fig|222.466.peg.3193 or fig|222.466.peg.2640
   Rhea 31078, 31075; KEGG R04170; MetaNetX MNXR97890

6. Acyl-CoA dehydrogenase (octanoyl-CoA), EC 1.3.99.3, 1.3.99.-, 1.3.3.6, 1.3.8.8, 1.3.8.7
   Octanoyl-CoA (n-C8:0CoA) + FAD ⇌ FADH2 + Trans-Oct-2-enoyl-CoA  (cytoplasm)
   Genes: fig|222.466.peg.7322 or fig|222.466.peg.4379 or fig|222.466.peg.2827
   Rhea 48182, 30945; KEGG R03777; MetaNetX MNXR95304

7. 3-hydroxyacyl-CoA dehydratase (3-hydroxyoctanoyl-CoA), EC 4.2.1.17, 4.2.1.74
   (S)-3-Hydroxyoctanoyl-CoA ⇌ H2O + Trans-Oct-2-enoyl-CoA  (cytoplasm)
   Genes: fig|222.466.peg.479 or fig|222.466.peg.478 or fig|222.466.peg.478 or fig|222.466.peg.283 or fig|222.466.peg.283 or fig|222.466.peg.283 or fig|222.466.peg.5676 or fig|222.466.peg.5676 or fig|222.466.peg.4381 or fig|222.466.peg.3213 or fig|222.466.peg.3210 or fig|222.466.peg.3193 or fig|222.466.peg.2640
   Rhea 31202, 31200; KEGG R04746; MetaNetX MNXR97888

8. Acyl-CoA dehydrogenase (hexanoyl-CoA), EC 1.3.99.3
   Hexanoyl-CoA (n-C6:0CoA) + FAD ⇌ FADH2 + Trans-Hex-2-enoyl-CoA  (cytoplasm)
   Genes: fig|222.466.peg.3217
   MetaNetX MNXR95303

9. 3-hydroxyacyl-CoA dehydratase (3-hydroxyhexanoyl-CoA), EC 4.2.1.17, 4.2.1.74
   (S)-3-Hydroxyhexanoyl-CoA ⇌ Trans-Hex-2-enoyl-CoA + H2O  (cytoplasm)
   Genes: fig|222.466.peg.479 or fig|222.466.peg.478 or fig|222.466.peg.478 or fig|222.466.peg.283 or fig|222.466.peg.283 or fig|222.466.peg.283 or fig|222.466.peg.5676 or fig|222.466.peg.5676 or fig|222.466.peg.4381 or fig|222.466.peg.3213 or fig|222.466.peg.3210 or fig|222.466.peg.3193 or fig|222.466.peg.2640
   Rhea 30548, 30547; KEGG R04749; MetaNetX MNXR97886

10. Acyl-CoA dehydrogenase (decanoyl-CoA), EC 1.3.99.3
   Decanoyl-CoA (n-C10:0CoA) + FAD ⇌ FADH2 + Trans-Dec-2-enoyl-CoA  (cytoplasm)
   Genes: fig|222.466.peg.3217
   MetaNetX MNXR95298

11. 3-hydroxyacyl-CoA dehydratase (3-hydroxydecanoyl-CoA), EC 4.2.1.17, 4.2.1.74
   (S)-3-Hydroxydecanoyl-CoA ⇌ Trans-Dec-2-enoyl-CoA + H2O  (cytoplasm)
   Rhea 31193, 31191; KEGG R04744; MetaNetX MNXR97889

12. Acyl-CoA dehydrogenase (tetradecanoyl-CoA), EC 1.3.99.3, 1.3.8.9, 1.3.99.-, 1.3.3.6, 1.3.8.8, 1.3.8.7
   Tetradecanoyl-CoA (n-C14:0CoA) + FAD ⇌ FADH2 + Trans-Tetradec-2-enoyl-CoA  (cytoplasm)
   Genes: fig|222.466.peg.7322 or fig|222.466.peg.4379 or fig|222.466.peg.2827
   Rhea 28361, 28358; KEGG R03990; MetaNetX MNXR95300

13. 3-hydroxyacyl-CoA dehydratase (3-hydroxytetradecanoyl-CoA), EC 4.2.1.17, 4.2.1.74
   (S)-3-Hydroxytetradecanoyl-CoA ⇌ H2O + Trans-Tetradec-2-enoyl-CoA  (cytoplasm)
   Rhea 31173, 31171; KEGG R04740; MetaNetX MNXR97891

14. 3-cis-2-trans-enoyl-CoA isomerase, EC 5.3.3.8
   Tetradecenoyl-CoA (n-C14:1CoA) ⇌ Trans-Tetradec-2-enoyl-CoA  (cytoplasm)
   Genes: fig|222.466.peg.3213
   MetaNetX MNXR96940

15. 3-hydroxyacyl-CoA dehydrogenase (3-oxooctadecanoyl-CoA), peroxisomal, EC 1.1.1.35
   H+ + 3-Oxooctadecanoyl-CoA + NADH ⇌ (S)-3-Hydroxyoctadecanoyl-CoA + NAD+  (cytoplasm)
   Genes: fig|222.466.peg.471 or fig|222.466.peg.5696 or fig|222.466.peg.3210 or fig|222.466.peg.2779
   MetaNetX MNXR100549

16. Acetyl-CoA acyltransferase (hexadecanoyl-CoA), (r)
   3-Oxooctadecanoyl-CoA + CoA ⇌ Acetyl-CoA + Palmitoyl-CoA (n-C16:0CoA)  (cytoplasm)
   Genes: fig|222.466.peg.3215 or fig|222.466.peg.3755
   Rhea 35282, 35280; MetaNetX MNXR95204

17. Acetyl-CoA carboxylase, EC 6.4.1.2
   Acetyl-CoA + ATP + Bicarbonate → H+ + ADP + Phosphate + Malonyl CoA  (cytoplasm)
   Genes: (fig|222.466.peg.6790 and fig|222.466.peg.3153) or fig|222.466.peg.231 or fig|222.466.peg.742
   Rhea 11308, 11311; KEGG R00742; MetaNetX MNXR95219

18. Malonyl-CoA-ACP transacylase, EC 2.3.1.85, 2.3.1.86, 2.3.1.0, 2.3.1.39, 2.3.1.-
   Malonyl CoA + Acyl carrier protein ⇌ Malonyl-[acyl-carrier protein] + CoA  (cytoplasm)
   Genes: fig|222.466.peg.6774
   KEGG R01626; MetaNetX MNXR101421

19. Beta-ketoacyl-ACP synthase, EC 2.3.1.180, 2.3.1.85, 2.3.1.86, 2.3.1.179, 2.3.1.-, 2.3.1.41
   H+ + Acetyl-ACP + Malonyl-[acyl-carrier protein] → Acetoacetyl-ACP + CO2 + Acyl carrier protein  (cytoplasm)
   Genes: fig|222.466.peg.6771
   KEGG R04355; MetaNetX MNXR100912

20. Acetyl-CoA ACP transacylase, EC 2.3.1.180, 2.3.1.85, 2.3.1.86, 2.3.1.179, 2.3.1.-, 2.3.1.38, 2.3.1.41
   Acetyl-CoA + Acyl carrier protein ⇌ Acetyl-ACP + CoA  (cytoplasm)
   Genes: fig|222.466.peg.6771 or fig|222.466.peg.6775
   KEGG R01624; MetaNetX MNXR95376

21. Malonyl-ACP decarboxylase, EC 4.1.1.87
   H+ + Malonyl-[acyl-carrier protein] → Acetyl-ACP + CO2  (cytoplasm)
   Genes: fig|222.466.peg.6771
   KEGG R09482; MetaNetX MNXR101327

22. Beta-ketoacyl-ACP synthase (2), EC 2.3.1.180
   H+ + Acetyl-CoA + Malonyl-[acyl-carrier protein] → Acetoacetyl-ACP + CoA + CO2  (cytoplasm)
   Genes: fig|222.466.peg.6775
   KEGG R10707; MetaNetX MNXR100913

23. Acetyl-CoA C-acyltransferase (tetradecanoyl-CoA) (r), EC 2.3.1.9, 2.3.1.16, 2.3.1.155
   Acetyl-CoA + Tetradecanoyl-CoA (n-C14:0CoA) ⇌ 3-Oxohexadecanoyl-CoA + CoA  (cytoplasm)
   Genes: fig|222.466.peg.854 or fig|222.466.peg.5644 or fig|222.466.peg.4380 or fig|222.466.peg.3901 or fig|222.466.peg.3545 or fig|222.466.peg.3538 or fig|222.466.peg.3215 or fig|222.466.peg.3208 or fig|222.466.peg.2829 or fig|222.466.peg.3755
   Rhea 18163, 18164; KEGG R03991; MetaNetX MNXR95203

24. 3-hydroxyacyl-CoA dehydrogenase (3-oxohexadecanoyl-CoA), EC 1.1.1.35, 1.1.1.211
   3-Oxohexadecanoyl-CoA + H+ + NADH ⇌ NAD+ + (S)-3-Hydroxyhexadecanoyl-CoA  (cytoplasm)
   Genes: fig|222.466.peg.471 or fig|222.466.peg.5696 or fig|222.466.peg.4381 or fig|222.466.peg.4381 or fig|222.466.peg.3210 or fig|222.466.peg.2779
   Rhea 31161, 31160; KEGG R04737; MetaNetX MNXR100548

25. 3-hydroxyacyl-CoA dehydratase (3-hydroxyhexadecanoyl-CoA), EC 4.2.1.17, 4.2.1.74
   (S)-3-Hydroxyhexadecanoyl-CoA ⇌ H2O + Trans-Hexadec-2-enoyl-CoA  (cytoplasm)
   Genes: fig|222.466.peg.3213
   Rhea 31163, 31166; KEGG R04738; MetaNetX MNXR97892

26. Acyl-CoA dehydrogenase (hexadecanoyl-CoA), EC 1.3.99.3, 1.3.8.9, 1.3.99.-, 1.3.3.6, 1.3.8.8, 1.3.8.7
   Palmitoyl-CoA (n-C16:0CoA) + FAD ⇌ FADH2 + Trans-Hexadec-2-enoyl-CoA  (cytoplasm)
   Genes: fig|222.466.peg.7322 or fig|222.466.peg.4379 or fig|222.466.peg.2827
   Rhea 43449, 30748; KEGG R01279; MetaNetX MNXR95301

27. 3-cis-2-trans-enoyl-CoA isomerase, EC 5.3.3.8
   Hexadecenoyl-CoA (n-C16:1CoA) ⇌ Trans-Hexadec-2-enoyl-CoA  (cytoplasm)
   Genes: fig|222.466.peg.3213
   MetaNetX MNXR96941

28. Acetyl-CoA C-acyltransferase (butanoyl-CoA) (r), EC 2.3.1.9, 2.3.1.16
   Acetyl-CoA + Butanoyl-CoA ⇌ 3-Oxohexanoyl-CoA + CoA  (cytoplasm)
   Genes: fig|222.466.peg.854 or fig|222.466.peg.5644 or fig|222.466.peg.4380 or fig|222.466.peg.3901 or fig|222.466.peg.3545 or fig|222.466.peg.3538 or fig|222.466.peg.3215 or fig|222.466.peg.3208 or fig|222.466.peg.2829 or fig|222.466.peg.3755
   Rhea 31114, 31113; KEGG R01177; MetaNetX MNXR95196

29. 3-hydroxyacyl-CoA dehydrogenase (3-oxohexanoyl-CoA), EC 1.1.1.35, 1.1.1.211
   H+ + 3-Oxohexanoyl-CoA + NADH ⇌ NAD+ + (S)-3-Hydroxyhexanoyl-CoA  (cytoplasm)
   Genes: fig|222.466.peg.471 or fig|222.466.peg.5696 or fig|222.466.peg.3210 or fig|222.466.peg.2779
   Rhea 31145, 31144; KEGG R04748; MetaNetX MNXR100543

30. Acetyl-CoA C-acyltransferase (hexanoyl-CoA) (r), EC 2.3.1.9
   Acetyl-CoA + Hexanoyl-CoA (n-C6:0CoA) ⇌ 3-Oxooctanoyl-CoA + CoA  (cytoplasm)
   Genes: fig|222.466.peg.3755
   MetaNetX MNXR95197

31. 3-hydroxyacyl-CoA dehydrogenase (3-oxooctanoyl-CoA), EC 1.1.1.35, 1.1.1.211
   H+ + 3-Oxooctanoyl-CoA + NADH ⇌ NAD+ + (S)-3-Hydroxyoctanoyl-CoA  (cytoplasm)
   Genes: fig|222.466.peg.471 or fig|222.466.peg.5696 or fig|222.466.peg.4381 or fig|222.466.peg.3213 or fig|222.466.peg.3210 or fig|222.466.peg.2779
   Rhea 31196, 31198; KEGG R04745; MetaNetX MNXR100544

32. Acetyl-CoA C-acyltransferase (octanoyl-CoA) (r), EC 2.3.1.9, 2.3.1.16
   Acetyl-CoA + Octanoyl-CoA (n-C8:0CoA) ⇌ 3-Oxodecanoyl-CoA + CoA  (cytoplasm)
   Genes: fig|222.466.peg.854 or fig|222.466.peg.5644 or fig|222.466.peg.4380 or fig|222.466.peg.3901 or fig|222.466.peg.3545 or fig|222.466.peg.3538 or fig|222.466.peg.3215 or fig|222.466.peg.3208 or fig|222.466.peg.2829 or fig|222.466.peg.3755
   Rhea 31087, 31089; KEGG R03778; MetaNetX MNXR95198

33. 3-hydroxyacyl-CoA dehydrogenase (3-oxodecanoyl-CoA), EC 1.1.1.35, 1.1.1.211
   H+ + 3-Oxodecanoyl-CoA + NADH ⇌ NAD+ + (S)-3-Hydroxydecanoyl-CoA  (cytoplasm)
   Genes: fig|222.466.peg.471 or fig|222.466.peg.5696 or fig|222.466.peg.4381 or fig|222.466.peg.4381 or fig|222.466.peg.3210 or fig|222.466.peg.2779
   Rhea 31190, 31187; KEGG R04743; MetaNetX MNXR100545

34. Acetyl-CoA C-acyltransferase (decanoyl-CoA) (r), EC 2.3.1.9
   Acetyl-CoA + Decanoyl-CoA (n-C10:0CoA) ⇌ 3-Oxododecanoyl-CoA + CoA  (cytoplasm)
   Genes: fig|222.466.peg.3755
   MetaNetX MNXR95199

35. 3-hydroxyacyl-CoA dehydrogenase (3-oxododecanoyl-CoA), EC 1.1.1.35, 1.1.1.211
   H+ + 3-Oxododecanoyl-CoA + NADH ⇌ NAD+ + (S)-3-Hydroxydodecanoyl-CoA  (cytoplasm)
   Genes: fig|222.466.peg.471 or fig|222.466.peg.5696 or fig|222.466.peg.4381 or fig|222.466.peg.4381 or fig|222.466.peg.3210 or fig|222.466.peg.2779
   Rhea 31182, 31181; KEGG R04741; MetaNetX MNXR100546

36. Acetyl-CoA C-acyltransferase (dodecanoyl-CoA) (r), EC 2.3.1.9, 2.3.1.16
   Acetyl-CoA + Dodecanoyl-CoA (n-C12:0CoA) ⇌ 3-Oxotetradecanoyl-CoA + CoA  (cytoplasm)
   Genes: fig|222.466.peg.854 or fig|222.466.peg.5644 or fig|222.466.peg.4380 or fig|222.466.peg.3901 or fig|222.466.peg.3545 or fig|222.466.peg.3538 or fig|222.466.peg.3215 or fig|222.466.peg.3208 or fig|222.466.peg.2829 or fig|222.466.peg.3755
   Rhea 31093, 31094; KEGG R03858; MetaNetX MNXR95201

37. 3-hydroxyacyl-CoA dehydrogenase (3-oxotetradecanoyl-CoA), EC 1.1.1.35, 1.1.1.211
   H+ + 3-Oxotetradecanoyl-CoA + NADH ⇌ NAD+ + (S)-3-Hydroxytetradecanoyl-CoA  (cytoplasm)
   Genes: fig|222.466.peg.471 or fig|222.466.peg.5696 or fig|222.466.peg.4381 or fig|222.466.peg.4381 or fig|222.466.peg.3210 or fig|222.466.peg.2779
   Rhea 31169, 31167; KEGG R04739; MetaNetX MNXR100547

38. Acetyl-CoA C-acetyltransferase, EC 2.3.1.9
   2 Acetyl-CoA ⇌ Acetoacetyl-CoA + CoA  (cytoplasm)
   Genes: fig|222.466.peg.3755
   Rhea 21038, 21037; KEGG R00238; MetaNetX MNXR95194

39. 3-hydroxyacyl-CoA dehydrogenase (acetoacetyl-CoA), EC 1.1.1.35
   H+ + Acetoacetyl-CoA + NADH ⇌ (S)-3-Hydroxybutanoyl-CoA + NAD+  (cytoplasm)
   Genes: fig|222.466.peg.471 or fig|222.466.peg.5696 or fig|222.466.peg.3210 or fig|222.466.peg.2779 or fig|222.466.peg.4381 or fig|222.466.peg.3740 or fig|222.466.peg.3213
   Rhea 30801, 30802; KEGG R01975; MetaNetX MNXR100541

40. 3-hydroxyacyl-CoA dehydratase (3-hydroxybutanoyl-CoA), EC 4.2.1.150, 4.2.1.17, 4.2.1.55
   (S)-3-Hydroxybutanoyl-CoA ⇌ H2O + Crotonoyl-CoA  (cytoplasm)
   Genes: fig|222.466.peg.479 or fig|222.466.peg.478 or fig|222.466.peg.478 or fig|222.466.peg.283 or fig|222.466.peg.283 or fig|222.466.peg.283 or fig|222.466.peg.5676 or fig|222.466.peg.5676 or fig|222.466.peg.4381 or fig|222.466.peg.3213 or fig|222.466.peg.3210 or fig|222.466.peg.3193 or fig|222.466.peg.2640
   Rhea 26559, 26558; KEGG R03026; MetaNetX MNXR97883

41. Acyl-CoA dehydrogenase (butanoyl-CoA)
   FADH2 + Crotonoyl-CoA → Butanoyl-CoA + FAD  (cytoplasm)
   Genes: fig|222.466.peg.5294

42. Acyl-CoA dehydrogenase (butanoyl-CoA), EC 1.3.99.3, 1.3.8.1, 1.3.99.-, 1.3.3.6, 1.3.8.7
   Butanoyl-CoA + FAD → FADH2 + Crotonoyl-CoA  (cytoplasm)
   Genes: fig|222.466.peg.5294 or fig|222.466.peg.2826
   Rhea 24006, 30733; KEGG R01175; MetaNetX MNXR95302

43. Acetyl-CoA:oxalate CoA-transferase
   Acetyl-CoA + Oxalate ⇌ Acetate + Oxalyl-CoA  (cytoplasm)
   Genes: fig|222.466.peg.473

Genes: fig|222.466.peg.6790, fig|222.466.peg.3153, fig|222.466.peg.231, fig|222.466.peg.742, fig|222.466.peg.6771, fig|222.466.peg.471, fig|222.466.peg.5696, fig|222.466.peg.4381, fig|222.466.peg.3210, fig|222.466.peg.2779, fig|222.466.peg.479, fig|222.466.peg.478, fig|222.466.peg.283, fig|222.466.peg.5676, fig|222.466.peg.3213, fig|222.466.peg.3193, fig|222.466.peg.2640, fig|222.466.peg.6774, fig|222.466.peg.6775, fig|222.466.peg.854, fig|222.466.peg.5644, fig|222.466.peg.4380, fig|222.466.peg.3901, fig|222.466.peg.3545, fig|222.466.peg.3538, fig|222.466.peg.3215, fig|222.466.peg.3208, fig|222.466.peg.2829, fig|222.466.peg.3755, fig|222.466.peg.7341, fig|222.466.peg.7321, fig|222.466.peg.4994, fig|222.466.peg.3890, fig|222.466.peg.3740, fig|222.466.peg.7322, fig|222.466.peg.4379, fig|222.466.peg.2827, fig|222.466.peg.3217, fig|222.466.peg.5294, fig|222.466.peg.2826, fig|222.466.peg.473